Lipoic acid metabolism - Sphingopyxis sp. 113P3
KEGG pathway sphp00785
Organism: Sphingopyxis sp. 113P3 (Prokaryotes > Bacteria > Alphaproteobacteria > Sphingopyxis)
The steps and any description are KEGG's general ones. This genome's genes are matched to them by orthology.
Class: Metabolism > Metabolism of cofactors and vitamins

Pyruvate oxidation, pyruvate => acetyl-CoA (module M00307, complete in this genome):
Step 1: Pyruvate + Thiamin diphosphate => 2-(alpha-Hydroxyethyl)thiamine diphosphate. Pyruvate + Thiamin diphosphate <=> 2-(alpha-Hydroxyethyl)thiamine diphosphate + CO2 (R00014, EC 1.2.4.1). Catalysed by pyruvate dehydrogenase E1 component subunit alpha: LH20_07700; pyruvate dehydrogenase E1 component subunit beta: LH20_07705.
Step 2: 2-(alpha-Hydroxyethyl)thiamine diphosphate + Enzyme N6-(lipoyl)lysine <=> [Dihydrolipoyllysine-residue acetyltransferase] S-acetyldihydrolipoyllysine + Thiamin diphosphate (R03270, EC 1.2.4.1). Catalysed by pyruvate dehydrogenase E1 component subunit alpha: LH20_07700; pyruvate dehydrogenase E1 component subunit beta: LH20_07705.
Step 3: [Dihydrolipoyllysine-residue acetyltransferase] S-acetyldihydrolipoyllysine => Acetyl-CoA + Enzyme N6-(dihydrolipoyl)lysine. Acetyl-CoA + Enzyme N6-(dihydrolipoyl)lysine <=> CoA + [Dihydrolipoyllysine-residue acetyltransferase] S-acetyldihydrolipoyllysine (R02569, EC 2.3.1.12). Catalysed by pyruvate dehydrogenase E2 component (dihydrolipoyllysine-residue acetyltransferase): LH20_12785.
- Alternative to steps 1-3: Pyruvate => Acetyl-CoA. Pyruvate + CoA + NAD+ <=> Acetyl-CoA + CO2 + NADH + H+ (R00209, EC 1.2.1.104). Catalysed by pyruvate dehydrogenase E1 component subunit alpha: LH20_07700; pyruvate dehydrogenase E1 component subunit beta: LH20_07705; dihydrolipoyl dehydrogenase: LH20_12780, LH20_16155; pyruvate dehydrogenase E2 component (dihydrolipoyllysine-residue acetyltransferase): LH20_12785.
Step 4: Enzyme N6-(dihydrolipoyl)lysine <=> Enzyme N6-(lipoyl)lysine. Enzyme N6-(dihydrolipoyl)lysine + NAD+ <=> Enzyme N6-(lipoyl)lysine + NADH + H+ (R07618, EC 1.8.1.4). Catalysed by dihydrolipoyl dehydrogenase: LH20_12780, LH20_16155.

Lipoic acid biosynthesis, plants and bacteria, octanoyl-ACP => dihydrolipoyl-E2/H (module M00881, complete in this genome):
Step 1: Octanoyl-[acp] => [Lipoyl-carrier protein E2]-N6-octanoyl-L-lysine. Octanoyl-[acp] + Lipoyl-carrier protein E2 <=> [Lipoyl-carrier protein E2]-N6-octanoyl-L-lysine + Acyl-carrier protein (R12427, EC 2.3.1.181). Catalysed by lipoyl(octanoyl) transferase: LH20_10555.
Step 2: [Lipoyl-carrier protein E2]-N6-octanoyl-L-lysine => Enzyme N6-(dihydrolipoyl)lysine. [Lipoyl-carrier protein E2]-N6-octanoyl-L-lysine + [Fe-S] cluster scaffold protein carrying a [4Fe-4S]2+ cluster + 2 S-Adenosyl-L-methionine + 2 Reduced [2Fe-2S] ferredoxin + 8 H+ <=> Enzyme N6-(dihydrolipoyl)lysine + [Fe-S] cluster scaffold protein + 2 Hydrogen sulfide + 4 Fe2+ + 2 L-Methionine + 2 5'-Deoxyadenosine + 2 Oxidized [2Fe-2S] ferredoxin (R12423, EC 2.8.1.8). Catalysed by lipoyl synthase: LH20_12850.
Step 3: From the substrate of step 1: Octanoyl-[acp] => [Glycine cleavage system H]-N6-octanoyl-L-lysine. Octanoyl-[acp] + Glycine cleavage system H <=> [Glycine cleavage system H]-N6-octanoyl-L-lysine + Acyl-carrier protein (R12428, EC 2.3.1.181). Catalysed by lipoyl(octanoyl) transferase: LH20_10555.
Step 4: [Glycine cleavage system H]-N6-octanoyl-L-lysine => Dihydrolipoylprotein. [Glycine cleavage system H]-N6-octanoyl-L-lysine + [Fe-S] cluster scaffold protein carrying a [4Fe-4S]2+ cluster + 2 S-Adenosyl-L-methionine + 2 Reduced [2Fe-2S] ferredoxin + 8 H+ <=> Dihydrolipoylprotein + [Fe-S] cluster scaffold protein + 2 Hydrogen sulfide + 4 Fe2+ + 2 L-Methionine + 2 5'-Deoxyadenosine + 2 Oxidized [2Fe-2S] ferredoxin (R12424, EC 2.8.1.8). Catalysed by lipoyl synthase: LH20_12850.

Glycine cleavage system (module M00621, complete in this genome):
Step 1: Glycine + Lipoylprotein <=> [Protein]-S8-aminomethyldihydrolipoyllysine + CO2 (R03425, EC 1.4.4.2). Catalysed by glycine cleavage system P protein (glycine dehydrogenase) subunit 1: LH20_14445; glycine cleavage system P protein (glycine dehydrogenase) subunit 2: LH20_14440.
Step 2: [Protein]-S8-aminomethyldihydrolipoyllysine + Tetrahydrofolate <=> Dihydrolipoylprotein + 5,10-Methylenetetrahydrofolate + Ammonia (R04125, EC 2.1.2.10). Catalysed by glycine cleavage system T protein (aminomethyltransferase): LH20_14460.
Step 3: Dihydrolipoylprotein <=> Lipoylprotein. Dihydrolipoylprotein + NAD+ <=> Lipoylprotein + NADH + H+ (R03815, EC 1.8.1.4). Catalysed by dihydrolipoyl dehydrogenase: LH20_12780, LH20_16155.
Step 4: From the substrate of step 2: Glycine + Tetrahydrofolate => Ammonia + 5,10-Methylenetetrahydrofolate. Glycine + Tetrahydrofolate + NAD+ <=> 5,10-Methylenetetrahydrofolate + Ammonia + CO2 + NADH + H+ (R01221, EC 1.4.1.27). Catalysed by glycine cleavage system P protein (glycine dehydrogenase) subunit 1: LH20_14445; glycine cleavage system P protein (glycine dehydrogenase) subunit 2: LH20_14440; dihydrolipoyl dehydrogenase: LH20_12780, LH20_16155; glycine cleavage system T protein (aminomethyltransferase): LH20_14460; glycine cleavage system H protein: LH20_14455.

Further reactions:
- Links Enzyme N6-(dihydrolipoyl)lysine + 2-Methylpropanoyl-CoA and [Dihydrolipoyllysine-residue (2-methylpropanoyl)transferase] S-(2-methylpropanoyl)dihydrolipoyllysine. 2-Methylpropanoyl-CoA + Enzyme N6-(dihydrolipoyl)lysine <=> CoA + [Dihydrolipoyllysine-residue (2-methylpropanoyl)transferase] S-(2-methylpropanoyl)dihydrolipoyllysine (R02662, EC 2.3.1.168). Catalysed by 2-oxoisovalerate dehydrogenase E2 component (dihydrolipoyl transacylase): LH20_11285.
- Links Enzyme N6-(dihydrolipoyl)lysine + (S)-2-Methylbutanoyl-CoA and [Dihydrolipoyllysine-residue (2-methylpropanoyl)transferase] S-(2-methylbutanoyl)dihydrolipoyllysine. (S)-2-Methylbutanoyl-CoA + Enzyme N6-(dihydrolipoyl)lysine <=> CoA + [Dihydrolipoyllysine-residue (2-methylpropanoyl)transferase] S-(2-methylbutanoyl)dihydrolipoyllysine (R03174, EC 2.3.1.168). Catalysed by 2-oxoisovalerate dehydrogenase E2 component (dihydrolipoyl transacylase): LH20_11285.
- Links Enzyme N6-(dihydrolipoyl)lysine + 3-Methylbutanoyl-CoA and [Dihydrolipoyllysine-residue (2-methylpropanoyl)transferase] S-(3-methylbutanoyl)dihydrolipoyllysine. 3-Methylbutanoyl-CoA + Enzyme N6-(dihydrolipoyl)lysine <=> CoA + [Dihydrolipoyllysine-residue (2-methylpropanoyl)transferase] S-(3-methylbutanoyl)dihydrolipoyllysine (R04097, EC 2.3.1.168). Catalysed by 2-oxoisovalerate dehydrogenase E2 component (dihydrolipoyl transacylase): LH20_11285.
- 2-Oxoglutarate + Thiamin diphosphate => 3-Carboxy-1-hydroxypropyl-ThPP. 2-Oxoglutarate + Thiamin diphosphate <=> 3-Carboxy-1-hydroxypropyl-ThPP + CO2 (R00621, EC 1.2.4.2). Catalysed by 2-oxoglutarate dehydrogenase E1 component: sucA (LH20_16165).
- 3-Carboxy-1-hydroxypropyl-ThPP + Enzyme N6-(lipoyl)lysine <=> [Dihydrolipoyllysine-residue succinyltransferase] S-succinyldihydrolipoyllysine + Thiamin diphosphate (R03316, EC 1.2.4.2). Catalysed by 2-oxoglutarate dehydrogenase E1 component: sucA.
- Links Thiamin diphosphate + 3-Methyl-2-oxobutanoic acid and 2-Methyl-1-hydroxypropyl-ThPP. 3-Methyl-2-oxobutanoic acid + Thiamin diphosphate <=> 2-Methyl-1-hydroxypropyl-ThPP + CO2 (R07599, EC 1.2.4.4). Catalysed by 2-oxoisovalerate dehydrogenase E1 component subunit alpha: LH20_11275; 2-oxoisovalerate dehydrogenase E1 component subunit beta: LH20_11280; 2-oxoisovalerate dehydrogenase E1 component: LH20_21640.
- Links 2-Methyl-1-hydroxypropyl-ThPP + Enzyme N6-(lipoyl)lysine and Thiamin diphosphate + [Dihydrolipoyllysine-residue (2-methylpropanoyl)transferase] S-(2-methylpropanoyl)dihydrolipoyllysine. 2-Methyl-1-hydroxypropyl-ThPP + Enzyme N6-(lipoyl)lysine <=> [Dihydrolipoyllysine-residue (2-methylpropanoyl)transferase] S-(2-methylpropanoyl)dihydrolipoyllysine + Thiamin diphosphate (R07600, EC 1.2.4.4). Catalysed by 2-oxoisovalerate dehydrogenase E1 component subunit alpha: LH20_11275; 2-oxoisovalerate dehydrogenase E1 component subunit beta: LH20_11280; 2-oxoisovalerate dehydrogenase E1 component: LH20_21640.
- Links Thiamin diphosphate + 4-Methyl-2-oxopentanoate and 3-Methyl-1-hydroxybutyl-ThPP. 4-Methyl-2-oxopentanoate + Thiamin diphosphate <=> 3-Methyl-1-hydroxybutyl-ThPP + CO2 (R07601, EC 1.2.4.4). Catalysed by 2-oxoisovalerate dehydrogenase E1 component subunit alpha: LH20_11275; 2-oxoisovalerate dehydrogenase E1 component subunit beta: LH20_11280; 2-oxoisovalerate dehydrogenase E1 component: LH20_21640.
- Links 3-Methyl-1-hydroxybutyl-ThPP + Enzyme N6-(lipoyl)lysine and Thiamin diphosphate + [Dihydrolipoyllysine-residue (2-methylpropanoyl)transferase] S-(3-methylbutanoyl)dihydrolipoyllysine. 3-Methyl-1-hydroxybutyl-ThPP + Enzyme N6-(lipoyl)lysine <=> [Dihydrolipoyllysine-residue (2-methylpropanoyl)transferase] S-(3-methylbutanoyl)dihydrolipoyllysine + Thiamin diphosphate (R07602, EC 1.2.4.4). Catalysed by 2-oxoisovalerate dehydrogenase E1 component subunit alpha: LH20_11275; 2-oxoisovalerate dehydrogenase E1 component subunit beta: LH20_11280; 2-oxoisovalerate dehydrogenase E1 component: LH20_21640.
- Links Thiamin diphosphate + (S)-3-Methyl-2-oxopentanoic acid and 2-Methyl-1-hydroxybutyl-ThPP. (S)-3-Methyl-2-oxopentanoic acid + Thiamin diphosphate <=> 2-Methyl-1-hydroxybutyl-ThPP + CO2 (R07603, EC 1.2.4.4). Catalysed by 2-oxoisovalerate dehydrogenase E1 component subunit alpha: LH20_11275; 2-oxoisovalerate dehydrogenase E1 component subunit beta: LH20_11280; 2-oxoisovalerate dehydrogenase E1 component: LH20_21640.
- Links 2-Methyl-1-hydroxybutyl-ThPP + Enzyme N6-(lipoyl)lysine and Thiamin diphosphate + [Dihydrolipoyllysine-residue (2-methylpropanoyl)transferase] S-(2-methylbutanoyl)dihydrolipoyllysine. 2-Methyl-1-hydroxybutyl-ThPP + Enzyme N6-(lipoyl)lysine <=> [Dihydrolipoyllysine-residue (2-methylpropanoyl)transferase] S-(2-methylbutanoyl)dihydrolipoyllysine + Thiamin diphosphate (R07604, EC 1.2.4.4). Catalysed by 2-oxoisovalerate dehydrogenase E1 component subunit alpha: LH20_11275; 2-oxoisovalerate dehydrogenase E1 component subunit beta: LH20_11280; 2-oxoisovalerate dehydrogenase E1 component: LH20_21640.
- [Dihydrolipoyllysine-residue succinyltransferase] S-glutaryldihydrolipoyllysine => Enzyme N6-(dihydrolipoyl)lysine + Glutaryl-CoA. Glutaryl-CoA + Enzyme N6-(dihydrolipoyl)lysine <=> CoA + [Dihydrolipoyllysine-residue succinyltransferase] S-glutaryldihydrolipoyllysine (R02571, EC 2.3.1.61). Catalysed by 2-oxoglutarate dehydrogenase E2 component (dihydrolipoamide succinyltransferase): LH20_16160.
- [Dihydrolipoyllysine-residue succinyltransferase] S-succinyldihydrolipoyllysine => Succinyl-CoA + Enzyme N6-(dihydrolipoyl)lysine. Succinyl-CoA + Enzyme N6-(dihydrolipoyl)lysine <=> CoA + [Dihydrolipoyllysine-residue succinyltransferase] S-succinyldihydrolipoyllysine (R02570, EC 2.3.1.61). Catalysed by 2-oxoglutarate dehydrogenase E2 component (dihydrolipoamide succinyltransferase): LH20_16160.

Modules complete in this genome:
- Glycine cleavage system (M00621)
- Pyruvate oxidation, pyruvate => acetyl-CoA (M00307)
- Lipoic acid biosynthesis, plants and bacteria, octanoyl-ACP => dihydrolipoyl-E2/H (M00881)
